A KEGG organism pathway
Organism: Chlamydia abortus S26/3 (Prokaryotes > Bacteria > Chlamydiota > Chlamydia)
Projected from a reference pathway through KEGG orthologs, so not all of it need apply to this organism.

## Reactions
* Sulfite => Hydrogen sulfide. Hydrogen sulfide + 3 NADP+ + 3 H2O <=> Sulfite + 3 NADPH + 3 H+ (R00858, EC 1.8.1.2). Catalysed by sulfite reductase (NADPH) flavoprotein alpha-component: CAB190.

Name of this pathway: Sulfur cycle - Chlamydia abortus S26/3
KEGG pathway cab01320
Class: Pathway map
